GCA_900447045.1 (dienerlab/2026_strain_course): 5-hydroxybenzimidazolyl adenosylcobamide biosynthesis from adenosylcobinamide-GDP
Organism: an organism or community that the file does not name
6 reactions and 2 genes.

- Nicotinate ribonucleotide + Dimethylbenzimidazole ⇌ H+ + Niacin + alpha-Ribazole 5'-phosphate in the cytosol. Nicotinate-nucleotide:dimethylbenzimidazole phospho-D-ribosyltransferase (EC 2.4.2.21), encoded by UAWH01000005_1_758. KEGG R04148; MetaNetX MNXR101979.
- H2O + alpha-Ribazole 5'-phosphate → Phosphate + alpha-Ribazole in the cytosol. alpha-ribazole 5-phosphate phosphatase (EC 3.1.3.73), no gene assigned. KEGG R04594; MetaNetX MNXR104116.
- alpha-Ribazole + Adenosylcobinamide-GDP ⇌ H+ + GMP + Calomide in the cytosol. Adenosylcobalamin 5'-phosphate synthase (EC 2.7.8.26), encoded by UAWH01000005_1_760. KEGG R05223; MetaNetX MNXR95469.
- Nicotinate ribonucleotide + 5-hydroxybenzimidazole → H+ + Niacin + N1-(5-Phospho-alpha-D-ribosyl)-5-hydroxybenzimidazole in the cytosol. Nicotinate-nucleotide 5-hydroxybenzimidazole phosphoribosyltransferase (EC 2.4.2.21), encoded by UAWH01000005_1_758.
- Adenosylcobinamide-GDP + N1-(5-Phospho-alpha-D-ribosyl)-5-hydroxybenzimidazole → H+ + GMP + Coalpha-[alpha-(5-hydroxybenzimidazolyl)]-Cobeta-adenosylcobamide 5'-phosphate in the cytosol. adenosylcobinamide-GDP ribazoletransferase (EC 2.7.8.26), encoded by UAWH01000005_1_760.
- H2O + Coalpha-[alpha-(5-hydroxybenzimidazolyl)]-Cobeta-adenosylcobamide 5'-phosphate → Phosphate + Coalpha-[alpha-(5-hydroxybenzimidazolyl)]-Cobeta-adenosylcobamide in the cytosol. adenosylcobalamin/?-ribazole phosphatase (EC 3.1.3.73), no gene assigned.

Genes: UAWH01000005_1_758, UAWH01000005_1_760